Organism: Mus musculus
Category: Metabolic

## Description
A triglyceride (TG, triacylglycerol, TAG, or triacylglyceride) is an ester derived from glycerol and three fatty acids. Triglycerides are the main constituents of body fat in humans and other animals, as well as vegetable fat. They are also present in the blood to enable the bidirectional transference of adipose fat and blood glucose from the liver, and are a major component of human skin oils (Wikipedia). De novo biosynthesis of triglycerides is also known as the phosphatidic acid pathway, and it is mainly associated with the liver and adipose tissue. All membrane-localized enzymes are coloured dark green in the image. First, dihydroxyacetone phosphate (or glycerone phosphate) from glycolysis is used by the cytosolic enzyme glycerol-3-phosphate dehydrogenase [NAD(+)] to synthesize sn-glycerol 3-phosphate. Second, the mitochondrial outer membrane enzyme glycerol-3-phosphate acyltransferase esterifies an acyl-group to the sn-1 position of sn-glycerol 3-phosphate to form 1-acyl-sn-glycerol 3-phosphate (lysophosphatidic acid or LPA). The next three steps are localized to the endoplasmic reticulum membrane. The enzyme 1-acyl-sn-glycerol-3-phosphate acyltransferase converts LPA into phosphatidic acid (1,2-diacyl-sn-glycerol 3-phosphate) by esterifying an acyl-group to the sn-2 position of the glycerol backbone. Next, magnesium-dependent phosphatidate phosphatase catalyzes the conversion of phosphatidic acid into diacylglycerol. Last, the enzyme diacylglycerol O-acyltransferase synthesizes triacylglycerol from diacylglycerol and a fatty acyl-CoA.

## Steps
1. NADH + Dihydroxyacetone phosphate + Hydrogen Ion => NAD + Glycerol 3-phosphate; catalysed by Glycerol-3-phosphate dehydrogenase [NAD(+)], cytoplasmic (Gpd1)
2. Octanoyl-CoA + Glycerol 3-phosphate => Coenzyme A + LPA(8:0/0:0); catalysed by Glycerol-3-phosphate acyltransferase 1, mitochondrial (Gpam)
3. Transport: LPA(8:0/0:0) [Mitochondrial Outer Membrane] => LPA(8:0/0:0) [Endoplasmic Reticulum Membrane]
4. LPA(8:0/0:0) + Stearoyl-CoA => Coenzyme A + PA(8:0/18:0); catalysed by 1-acyl-sn-glycerol-3-phosphate acyltransferase beta (Agpat2)
5. Water + PA(8:0/18:0) => DG(8:0/18:0/0:0) + Phosphate; catalysed by Phosphatidate phosphatase LPIN1 (Lpin1)
6. DG(8:0/18:0/0:0) + Isodocosanoyl-CoA => Coenzyme A + TG(8:0/18:0/i-22:0); catalysed by Diacylglycerol O-acyltransferase 1 (Dgat1)

## Linked pathways
Glycolysis via Dihydroxyacetone phosphate

## Proteins
Diacylglycerol O-acyltransferase 1 (Dgat1, Q9Z2A7); Glycerol-3-phosphate acyltransferase 1, mitochondrial (Gpam, Q61586); Phosphatidate phosphatase LPIN1 (Lpin1, Q91ZP3); 1-acyl-sn-glycerol-3-phosphate acyltransferase beta (Agpat2, Q8K3K7); Glycerol-3-phosphate dehydrogenase [NAD(+)], cytoplasmic (Gpd1, P13707)

## Metabolites
Coenzyme A; DG(8:0/18:0/0:0); Dihydroxyacetone phosphate; Glycerol 3-phosphate; Hydrogen Ion; Isodocosanoyl-CoA; LPA(8:0/0:0); NAD; NADH; Octanoyl-CoA; PA(8:0/18:0); Phosphate; Stearoyl-CoA; TG(8:0/18:0/i-22:0); Water

Pathway: De Novo Triacylglycerol Biosynthesis TG(8:0/18:0/i-22:0) (SMP0102871, PW103911)